Cardiolipin Biosynthesis CL(18:1(9Z)/20:3(11Z,14Z,17Z)/20:3(11Z,14Z,17Z)/18:1(9Z)) (SMP0654274)

Organism: Rattus norvegicus
Category: Metabolite Pathway / Metabolic
Propagated by homology from SMP0215455

Summary:
Cardiolipin (CL) is an important component of the inner mitochondrial membrane where it constitutes about 20% of the total lipid composition. It is essential for the optimal function of numerous enzymes that are involved in mitochondrial energy metabolism (Wikipedia). Cardiolipin biosynthesis occurs mainly in the mitochondria, but there also exists an alternative synthesis route for CDP-diacylglycerol that takes place in the endoplasmic reticulum. This second route may supplement this pathway. All membrane-localized enzymes are coloured dark green in the image. First, dihydroxyacetone phosphate (or glycerone phosphate) from glycolysis is used by the cytosolic enzyme glycerol-3-phosphate dehydrogenase [NAD(+)] to synthesize sn-glycerol 3-phosphate. Second, the mitochondrial outer membrane enzyme glycerol-3-phosphate acyltransferase esterifies an acyl-group to the sn-1 position of sn-glycerol 3-phosphate to form 1-acyl-sn-glycerol 3-phosphate (lysophosphatidic acid or LPA). Third, the enzyme 1-acyl-sn-glycerol-3-phosphate acyltransferase converts LPA into phosphatidic acid (PA or 1,2-diacyl-sn-glycerol 3-phosphate) by esterifying an acyl-group to the sn-2 position of the glycerol backbone. PA is then transferred to the inner mitochondrial membrane to continue cardiolipin synthesis. Fourth, magnesium-dependent phosphatidate cytidylyltransferase catalyzes the conversion of PA into CDP-diacylglycerol. Fifth, CDP-diacylglycerol--glycerol-3-phosphate 3-phosphatidyltransferase synthesizes phosphatidylglycerophosphate (PGP). Sixth, phosphatidylglycerophosphatase and protein-tyrosine phosphatase dephosphorylates PGP to form phosphatidylglycerol (PG). Last, cardiolipin synthase catalyzes the synthesis of cardiolipin by transferring a phosphatidyl group from a second CDP-diacylglycerol to PG. It requires a divalent metal cation cofactor.

References:
PMID 15057822, PMID 22673903, PMID 15489334, PMID 15632090